One subsystem of EMBL GEMs Streptococcus equi subsp zooepidemicus H70, a genome-scale metabolic model of Streptococcus equi subsp zooepidemicus H70: 11 reactions and 9 genes.
The model file names no subsystems; reactions are grouped by the subsystem or pathway that their identifiers have in BiGG, VMH, KEGG or MetaCyc, so a group may be only a fragment of its pathway.

reaction | equation | compartment | EC | gene rule | PMID
Acetate kinase | Acetate + ATP ⇌ Acetyl phosphate + ADP | cytosol | 2.7.2.15 | WP_012677240.1 | -
Phosphotransacetylase | Acetyl-CoA + Phosphate ⇌ Acetyl phosphate + CoA | cytosol | 2.3.1.8 | WP_012677915.1 | -
Lactate racemase | L-Lactate ⇌ D-Lactate | cytosol | 5.1.2.1 | - | -
D-Lactaldehyde NAD+ oxidoreductase (glutathione-formylating) | Reduced glutathione + D-Lactaldehyde + NAD+ ⇌ H+ + (R)-S-Lactoylglutathione + NADH | cytosol | - | - | -
Oxaloacetate decarboxylase | H+ + Oxaloacetate → CO2 + Pyruvate | cytosol | 4.1.1.3 | WP_012677957.1 | -
Pyruvate formate lyase | CoA + Pyruvate → Acetyl-CoA + Formate | cytosol | 2.3.1.54 | WP_012678516.1 or (WP_012516212.1 and WP_012678516.1) or (WP_012678648.1 and WP_012678651.1) | -
Acetaldehyde dehydrogenase (acetylating) | Acetaldehyde + CoA + NAD+ ⇌ Acetyl-CoA + H+ + NADH | cytosol | 1.2.1.10 | WP_012514719.1 | -
Succinyl-CoA:acetate CoA transferase | Acetate + Succinyl-CoA ⇌ Acetyl-CoA + Succinate | cytosol | 2.8.3.18 | - | -
Oxaloacetate decarboxylase sodium pump | H+ [cytosol] + 2 Sodium [cytosol] + Oxaloacetate [cytosol] → CO2 [cytosol] + Pyruvate [cytosol] + 2 Sodium [periplasm] | several | - | - | -
Alcohol dehydrogenase  reverse rxn  acetaldehyde   ethanol | Acetaldehyde + H+ + NADH → Ethanol + NAD+ | cytosol | 1.1.1.71 | WP_012677209.1 | -
Alcohol dehydrogenase (ethanol) | Ethanol + NAD+ ⇌ Acetaldehyde + H+ + NADH | cytosol | 1.1.1.71 | WP_012677209.1 | -

Subsystem: Pyruvate metabolism